# Metabolic pathways - Enterobacter kobei ENHKU01 (part 3 of 10)
KEGG pathway eno01100
Organism: Enterobacter kobei ENHKU01 (Prokaryotes > Bacteria > Enterobacteria > Enterobacter)
The steps and any description are KEGG's general ones. This genome's genes are matched to them by orthology.
Only part of this genome's gene assignments is listed here.

Ubiquinone biosynthesis, prokaryotes, chorismate (+ polyprenyl-PP) => ubiquinol (module M00117, complete in this genome):
4) 2-Polyprenylphenol <=> 2-Polyprenyl-6-hydroxyphenol. 2-Polyprenylphenol + NADPH + H+ + Oxygen <=> 2-Polyprenyl-6-hydroxyphenol + NADP+ + H2O (R08768, EC 1.14.13.240). Catalysed by 2-polyprenylphenol 6-hydroxylase: ECENHK_18325.
5) 2-Polyprenyl-6-hydroxyphenol <=> 2-Polyprenyl-6-methoxyphenol. 2-Polyprenyl-6-hydroxyphenol + S-Adenosyl-L-methionine <=> 2-Polyprenyl-6-methoxyphenol + S-Adenosyl-L-homocysteine (R08769, EC 2.1.1.222). Catalysed by 2-polyprenyl-6-hydroxyphenyl methylase / 3-demethylubiquinone-9 3-methyltransferase: ECENHK_15290.
6) 2-Polyprenyl-6-methoxyphenol <=> 2-Methoxy-6-all-trans-polyprenyl-1,4-benzoquinol. 2-Polyprenyl-6-methoxyphenol + Oxygen <=> 2-Methoxy-6-all-trans-polyprenyl-1,4-benzoquinol + H2O (R12658, EC 1.14.13.-). Catalysed by 2-octaprenyl-6-methoxyphenol hydroxylase: ECENHK_18330.
7) 2-Methoxy-6-all-trans-polyprenyl-1,4-benzoquinol <=> 5-Methoxy-2-methyl-3-(all-trans-polyprenyl)benzene-1,4-diol. S-Adenosyl-L-methionine + 2-Methoxy-6-all-trans-polyprenyl-1,4-benzoquinol <=> S-Adenosyl-L-homocysteine + 5-Methoxy-2-methyl-3-(all-trans-polyprenyl)benzene-1,4-diol (R09737, EC 2.1.1.201). Catalysed by demethylmenaquinone methyltransferase / 2-methoxy-6-polyprenyl-1,4-benzoquinol methylase: ubiE.
8) 5-Methoxy-2-methyl-3-(all-trans-polyprenyl)benzene-1,4-diol <=> 3-Demethylubiquinol. 5-Methoxy-2-methyl-3-(all-trans-polyprenyl)benzene-1,4-diol + Reduced acceptor + Oxygen <=> 3-Demethylubiquinol + Acceptor + H2O (R12067, EC 1.14.99.60). Catalysed by 3-demethoxyubiquinol 3-hydroxylase: ubiF (ECENHK_06425).
9) 3-Demethylubiquinol <=> Ubiquinol. S-Adenosyl-L-methionine + 3-Demethylubiquinol <=> S-Adenosyl-L-homocysteine + Ubiquinol (R12657, EC 2.1.1.64). Catalysed by 2-polyprenyl-6-hydroxyphenyl methylase / 3-demethylubiquinone-9 3-methyltransferase: ECENHK_15290.

C5 isoprenoid biosynthesis, non-mevalonate pathway (module M00096, complete in this genome):
1) D-Glyceraldehyde 3-phosphate + Pyruvate <=> 1-Deoxy-D-xylulose 5-phosphate. Pyruvate + D-Glyceraldehyde 3-phosphate <=> 1-Deoxy-D-xylulose 5-phosphate + CO2 (R05636, EC 2.2.1.7). Catalysed by 1-deoxy-D-xylulose-5-phosphate synthase: ECENHK_05055.
2) 1-Deoxy-D-xylulose 5-phosphate <=> 2-C-Methyl-D-erythritol 4-phosphate. 2-C-Methyl-D-erythritol 4-phosphate + NADP+ <=> 1-Deoxy-D-xylulose 5-phosphate + NADPH + H+ (R05688, EC 1.1.1.267). Catalysed by 1-deoxy-D-xylulose-5-phosphate reductoisomerase: ECENHK_04315.
3) 2-C-Methyl-D-erythritol 4-phosphate <=> 4-(Cytidine 5'-diphospho)-2-C-methyl-D-erythritol. 2-C-Methyl-D-erythritol 4-phosphate + CTP <=> 4-(Cytidine 5'-diphospho)-2-C-methyl-D-erythritol + Diphosphate (R05633, EC 2.7.7.60). Catalysed by 2-C-methyl-D-erythritol 4-phosphate cytidylyltransferase: ispD (ECENHK_17715).
4) 4-(Cytidine 5'-diphospho)-2-C-methyl-D-erythritol <=> 2-Phospho-4-(cytidine 5'-diphospho)-2-C-methyl-D-erythritol. 4-(Cytidine 5'-diphospho)-2-C-methyl-D-erythritol + ATP <=> 2-Phospho-4-(cytidine 5'-diphospho)-2-C-methyl-D-erythritol + ADP (R05634, EC 2.7.1.148). Catalysed by 4-diphosphocytidyl-2-C-methyl-D-erythritol kinase: ipk (ECENHK_13000).
5) 2-Phospho-4-(cytidine 5'-diphospho)-2-C-methyl-D-erythritol <=> 2-C-Methyl-D-erythritol 2,4-cyclodiphosphate. 2-Phospho-4-(cytidine 5'-diphospho)-2-C-methyl-D-erythritol <=> 2-C-Methyl-D-erythritol 2,4-cyclodiphosphate + CMP (R05637, EC 4.6.1.12). Catalysed by 2-C-methyl-D-erythritol 2,4-cyclodiphosphate synthase: ispF (ECENHK_17710).
6) 2-C-Methyl-D-erythritol 2,4-cyclodiphosphate <=> 1-Hydroxy-2-methyl-2-butenyl 4-diphosphate. 2-C-Methyl-D-erythritol 2,4-cyclodiphosphate + 2 Reduced ferredoxin <=> 1-Hydroxy-2-methyl-2-butenyl 4-diphosphate + H2O + 2 Oxidized ferredoxin (R08689, EC 1.17.7.1). Catalysed by (E)-4-hydroxy-3-methylbut-2-enyl-diphosphate synthase: ispG (ECENHK_16430). Alternatively: 1-Hydroxy-2-methyl-2-butenyl 4-diphosphate + H2O + Oxidized flavodoxin <=> 2-C-Methyl-D-erythritol 2,4-cyclodiphosphate + Reduced flavodoxin (R10859, EC 1.17.7.3). Catalysed by (E)-4-hydroxy-3-methylbut-2-enyl-diphosphate synthase: ispG.
7) 1-Hydroxy-2-methyl-2-butenyl 4-diphosphate <=> Isopentenyl diphosphate. 1-Hydroxy-2-methyl-2-butenyl 4-diphosphate + 2 Reduced ferredoxin + 2 H+ <=> Isopentenyl diphosphate + 2 Oxidized ferredoxin + H2O (R05884, EC 1.17.7.4). Catalysed by 4-hydroxy-3-methylbut-2-en-1-yl diphosphate reductase: ispH (ECENHK_03570).
8) Isopentenyl diphosphate <=> Dimethylallyl diphosphate (R01123, EC 5.3.3.2). Catalysed by isopentenyl-diphosphate Delta-isomerase: ECENHK_18240.

Phenylacetate degradation, phenylaxetate => acetyl-CoA/succinyl-CoA (module M00878, complete in this genome):
1) Phenylacetic acid <=> Phenylacetyl-CoA. ATP + Phenylacetic acid + CoA <=> AMP + Diphosphate + Phenylacetyl-CoA (R02539, EC 6.2.1.30). Catalysed by phenylacetate-CoA ligase: ECENHK_10355.
2) Phenylacetyl-CoA <=> 2-(1,2-Epoxy-1,2-dihydrophenyl)acetyl-CoA. Phenylacetyl-CoA + Oxygen + NADPH + H+ <=> 2-(1,2-Epoxy-1,2-dihydrophenyl)acetyl-CoA + H2O + NADP+ (R09838, EC 1.14.13.149). Catalysed by ring-1,2-phenylacetyl-CoA epoxidase subunit PaaA: paaA (ECENHK_10305); ring-1,2-phenylacetyl-CoA epoxidase subunit PaaB: paaB (ECENHK_10310); ring-1,2-phenylacetyl-CoA epoxidase subunit PaaC: ECENHK_10315; ring-1,2-phenylacetyl-CoA epoxidase subunit PaaD: ECENHK_10320; ring-1,2-phenylacetyl-CoA epoxidase subunit PaaE: ECENHK_10325.
3) 2-(1,2-Epoxy-1,2-dihydrophenyl)acetyl-CoA <=> 2-Oxepin-2(3H)-ylideneacetyl-CoA (R09837, EC 5.3.3.18). Catalysed by 2-(1,2-epoxy-1,2-dihydrophenyl)acetyl-CoA isomerase: ECENHK_10335.
4) 2-Oxepin-2(3H)-ylideneacetyl-CoA <=> 3-Oxo-5,6-dehydrosuberyl-CoA semialdehyde. 2-Oxepin-2(3H)-ylideneacetyl-CoA + H2O <=> 3-Oxo-5,6-dehydrosuberyl-CoA semialdehyde (R09836, EC 3.3.2.12). Catalysed by oxepin-CoA hydrolase / 3-oxo-5,6-dehydrosuberyl-CoA semialdehyde dehydrogenase: ECENHK_10300.
5) 3-Oxo-5,6-dehydrosuberyl-CoA semialdehyde <=> 3-Oxo-5,6-dehydrosuberyl-CoA. 3-Oxo-5,6-dehydrosuberyl-CoA semialdehyde + NADP+ + H2O <=> 3-Oxo-5,6-dehydrosuberyl-CoA + NADPH + H+ (R09820, EC 1.2.1.91). Catalysed by oxepin-CoA hydrolase / 3-oxo-5,6-dehydrosuberyl-CoA semialdehyde dehydrogenase: ECENHK_10300.
6) 3-Oxo-5,6-dehydrosuberyl-CoA <=> 5-Carboxy-2-pentenoyl-CoA. 3-Oxo-5,6-dehydrosuberyl-CoA + CoA <=> 5-Carboxy-2-pentenoyl-CoA + Acetyl-CoA (R09839, EC 2.3.1.223). Catalysed by 3-oxo-5,6-didehydrosuberyl-CoA/3-oxoadipyl-CoA thiolase: ECENHK_10350; 2-(1,2-epoxy-1,2-dihydrophenyl)acetyl-CoA isomerase: ECENHK_10335.
7) 5-Carboxy-2-pentenoyl-CoA <=> (3S)-3-Hydroxyadipyl-CoA. 5-Carboxy-2-pentenoyl-CoA + H2O <=> (3S)-3-Hydroxyadipyl-CoA (R06942, EC 4.2.1.17). Catalysed by enoyl-CoA hydratase: ECENHK_10330; 3-hydroxyacyl-CoA dehydrogenase / enoyl-CoA hydratase / 3-hydroxybutyryl-CoA epimerase: fadJ; 3-hydroxyacyl-CoA dehydrogenase / enoyl-CoA hydratase / 3-hydroxybutyryl-CoA epimerase / enoyl-CoA isomerase: fadB.
8) (3S)-3-Hydroxyadipyl-CoA <=> 3-Oxoadipyl-CoA. (3S)-3-Hydroxyadipyl-CoA + NAD+ <=> 3-Oxoadipyl-CoA + NADH + H+ (R06941, EC 1.1.1.157, 1.1.1.35). Catalysed by 3-hydroxybutyryl-CoA dehydrogenase: ECENHK_10340; 3-hydroxyacyl-CoA dehydrogenase / enoyl-CoA hydratase / 3-hydroxybutyryl-CoA epimerase: fadJ; 3-hydroxyacyl-CoA dehydrogenase / enoyl-CoA hydratase / 3-hydroxybutyryl-CoA epimerase / enoyl-CoA isomerase: fadB.
9) 3-Oxoadipyl-CoA <=> Succinyl-CoA. Succinyl-CoA + Acetyl-CoA <=> CoA + 3-Oxoadipyl-CoA (R00829, EC 2.3.1.16, 2.3.1.174). Catalysed by acetyl-CoA acyltransferase: fadI, fadA; 3-oxo-5,6-didehydrosuberyl-CoA/3-oxoadipyl-CoA thiolase: ECENHK_10350.

Thiamine biosynthesis, prokaryotes, AIR (+ DXP/tyrosine) => TMP/TPP (module M00127, complete in this genome):
1) Sulfur-carrier protein <=> Adenylyl-[sulfur-carrier protein]. Sulfur-carrier protein + ATP <=> Adenylyl-[sulfur-carrier protein] + Diphosphate (R07459, EC 2.7.7.73). Catalysed by sulfur carrier protein ThiS adenylyltransferase: ECENHK_01205.
2) Adenylyl-[sulfur-carrier protein] <=> Thiocarboxy-[sulfur-carrier protein]. [Enzyme]-S-sulfanylcysteine + Adenylyl-[sulfur-carrier protein] + Reduced acceptor <=> AMP + Thiocarboxy-[sulfur-carrier protein] + [Enzyme]-cysteine + Acceptor (R07461, EC 2.8.1.4). Catalysed by tRNA uracil 4-sulfurtransferase: ECENHK_05070.
3) New starting compound: L-Tyrosine <=> Iminoglycine. L-Tyrosine + S-Adenosyl-L-methionine + Reduced acceptor <=> Iminoglycine + 4-Cresol + 5'-Deoxyadenosine + L-Methionine + Acceptor (R10246, EC 4.1.99.19). Catalysed by 2-iminoacetate synthase: thiH (ECENHK_01190).
4) 1-Deoxy-D-xylulose 5-phosphate + Iminoglycine + Thiocarboxy-[sulfur-carrier protein] <=> 2-[(2R,5Z)-2-Carboxy-4-methylthiazol-5(2H)-ylidene]ethyl phosphate. 1-Deoxy-D-xylulose 5-phosphate + Iminoglycine + Thiocarboxy-[sulfur-carrier protein] <=> 2-[(2R,5Z)-2-Carboxy-4-methylthiazol-5(2H)-ylidene]ethyl phosphate + Sulfur-carrier protein + 2 H2O (R10247, EC 2.8.1.10). Catalysed by thiazole synthase: thiG (ECENHK_01195).
5) 2-[(2R,5Z)-2-Carboxy-4-methylthiazol-5(2H)-ylidene]ethyl phosphate <=> 2-(2-Carboxy-4-methylthiazol-5-yl)ethyl phosphate. Reaction R09977.
6) New starting compound: Aminoimidazole ribotide <=> 4-Amino-2-methyl-5-(phosphooxymethyl)pyrimidine. Aminoimidazole ribotide + S-Adenosyl-L-methionine <=> 4-Amino-2-methyl-5-(phosphooxymethyl)pyrimidine + 5'-Deoxyadenosine + L-Methionine + Formate + CO (R03472, EC 4.1.99.17). Catalysed by phosphomethylpyrimidine synthase: ECENHK_01215.
7) 4-Amino-2-methyl-5-(phosphooxymethyl)pyrimidine <=> 4-Amino-5-hydroxymethyl-2-methylpyrimidine diphosphate. ATP + 4-Amino-2-methyl-5-(phosphooxymethyl)pyrimidine <=> ADP + 4-Amino-5-hydroxymethyl-2-methylpyrimidine diphosphate (R04509, EC 2.7.4.7). Catalysed by hydroxymethylpyrimidine/phosphomethylpyrimidine kinase: ECENHK_14835.
8) 4-Amino-5-hydroxymethyl-2-methylpyrimidine diphosphate + 2-(2-Carboxy-4-methylthiazol-5-yl)ethyl phosphate <=> Thiamin monophosphate. 4-Amino-5-hydroxymethyl-2-methylpyrimidine diphosphate + 2-(2-Carboxy-4-methylthiazol-5-yl)ethyl phosphate <=> Thiamin monophosphate + Diphosphate + CO2 (R10712, EC 2.5.1.3). Catalysed by thiamine-phosphate pyrophosphorylase: ECENHK_01210.
9) Thiamin monophosphate <=> Thiamin diphosphate. ATP + Thiamin monophosphate <=> ADP + Thiamin diphosphate (R00617, EC 2.7.4.16). Catalysed by thiamine-monophosphate kinase: ECENHK_05045.

Deoxyribonucleotide biosynthesis, ADP/GDP/CDP/UDP => dATP/dGTP/dCTP/dUTP (module M00053, complete in this genome):
1) ADP <=> dADP. dADP + Thioredoxin disulfide + H2O <=> Thioredoxin + ADP (R02017, EC 1.17.4.1). Catalysed by ribonucleoside-diphosphate reductase alpha chain: ECENHK_15295, ECENHK_17325; ribonucleoside-diphosphate reductase beta chain: nrdB (ECENHK_15300), nrdF (ECENHK_17330).
2) dADP <=> dATP. ATP + dADP <=> ADP + dATP (R01137, EC 2.7.4.6). Catalysed by nucleoside-diphosphate kinase: ndk (ECENHK_16445).
3) New starting compound: GDP <=> dGDP. dGDP + Thioredoxin disulfide + H2O <=> GDP + Thioredoxin (R02019, EC 1.17.4.1). Catalysed by ribonucleoside-diphosphate reductase alpha chain: ECENHK_15295, ECENHK_17325; ribonucleoside-diphosphate reductase beta chain: nrdB, nrdF.
4) dGDP <=> dGTP. ATP + dGDP <=> ADP + dGTP (R01857, EC 2.7.4.6). Catalysed by nucleoside-diphosphate kinase: ndk.
5) New starting compound: CDP <=> dCDP. dCDP + Thioredoxin disulfide + H2O <=> Thioredoxin + CDP (R02024, EC 1.17.4.1). Catalysed by ribonucleoside-diphosphate reductase alpha chain: ECENHK_15295, ECENHK_17325; ribonucleoside-diphosphate reductase beta chain: nrdB, nrdF.
6) dCDP <=> dCTP. ATP + dCDP <=> ADP + dCTP (R02326, EC 2.7.4.6). Catalysed by nucleoside-diphosphate kinase: ndk.
7) New starting compound: UDP <=> dUDP. dUDP + Thioredoxin disulfide + H2O <=> Thioredoxin + UDP (R02018, EC 1.17.4.1). Catalysed by ribonucleoside-diphosphate reductase alpha chain: ECENHK_15295, ECENHK_17325; ribonucleoside-diphosphate reductase beta chain: nrdB, nrdF.
8) dUDP <=> dUTP. ATP + dUDP <=> ADP + dUTP (R02331, EC 2.7.4.6). Catalysed by nucleoside-diphosphate kinase: ndk.

Gluconeogenesis, oxaloacetate => fructose-6P (module M00003, complete in this genome):
1) Oxaloacetate <=> Phosphoenolpyruvate. ATP + Oxaloacetate <=> ADP + Phosphoenolpyruvate + CO2 (R00341, EC 4.1.1.49). Catalysed by phosphoenolpyruvate carboxykinase (ATP): ECENHK_20700.
2) Phosphoenolpyruvate <=> 2-Phospho-D-glycerate. Reaction R00658 (eno), as in step 9 of module M00001.
3) 2-Phospho-D-glycerate <=> 3-Phospho-D-glycerate. Reaction R01518 (gpmA, ECENHK_00810, ECENHK_03435), as in step 8 of module M00001.
4) 3-Phospho-D-glycerate <=> 3-Phospho-D-glyceroyl phosphate. Reaction R01512 (pgk), as in step 7 of module M00001.
5) 3-Phospho-D-glyceroyl phosphate <=> D-Glyceraldehyde 3-phosphate. Reaction R01061 (gapA, ECENHK_10660, ECENHK_13285), as in step 6 of module M00001.
6) D-Glyceraldehyde 3-phosphate <=> Glycerone phosphate. Reaction R01015 (tpiA), as in step 5 of module M00001.
7) Glycerone phosphate + D-Glyceraldehyde 3-phosphate <=> D-Fructose 1,6-bisphosphate. Reaction R01068 (ECENHK_18385, ECENHK_14810), as in step 4 of module M00001.
8) D-Fructose 1,6-bisphosphate <=> D-Fructose 6-phosphate. D-Fructose 1,6-bisphosphate + H2O <=> D-Fructose 6-phosphate + Orthophosphate (R00762, EC 3.1.3.11). Catalysed by fructose-1,6-bisphosphatase II: glpX (ECENHK_21680); fructose-1,6-bisphosphatase I: ECENHK_02380.

Siroheme biosynthesis, glutamyl-tRNA => siroheme (module M00846, complete in this genome):
1) L-Glutamyl-tRNA(Glu) <=> (S)-4-Amino-5-oxopentanoate. L-Glutamyl-tRNA(Glu) + NADPH + H+ <=> (S)-4-Amino-5-oxopentanoate + tRNA(Glu) + NADP+ (R04109, EC 1.2.1.70). Catalysed by glutamyl-tRNA reductase: hemA (ECENHK_12990).
2) (S)-4-Amino-5-oxopentanoate <=> 5-Aminolevulinate. 5-Aminolevulinate <=> (S)-4-Amino-5-oxopentanoate (R02272, EC 5.4.3.8). Catalysed by glutamate-1-semialdehyde 2,1-aminomutase: ECENHK_04225.
3) 5-Aminolevulinate <=> Porphobilinogen. 2 5-Aminolevulinate <=> Porphobilinogen + 2 H2O (R00036, EC 4.2.1.24). Catalysed by porphobilinogen synthase: ECENHK_04820.
4) Porphobilinogen <=> Hydroxymethylbilane. 4 Porphobilinogen + H2O <=> Hydroxymethylbilane + 4 Ammonia (R00084, EC 2.5.1.61). Catalysed by hydroxymethylbilane synthase: hemC (ECENHK_21345).
5) Hydroxymethylbilane <=> Uroporphyrinogen III. Hydroxymethylbilane <=> Uroporphyrinogen III + H2O (R03165, EC 4.2.1.75). Catalysed by uroporphyrinogen-III synthase: hemD (ECENHK_21350).
6) Uroporphyrinogen III <=> Precorrin 2. 2 S-Adenosyl-L-methionine + Uroporphyrinogen III <=> 2 S-Adenosyl-L-homocysteine + Precorrin 2 (R03194, EC 2.1.1.107). Catalysed by uroporphyrin-III C-methyltransferase / precorrin-2 dehydrogenase / sirohydrochlorin ferrochelatase: ECENHK_17745, cysG (ECENHK_20600); uroporphyrin-III C-methyltransferase: ECENHK_21355.
7) Precorrin 2 <=> Sirohydrochlorin. Precorrin 2 + NAD+ <=> Sirohydrochlorin + NADH + H+ (R03947, EC 1.3.1.76). Catalysed by uroporphyrin-III C-methyltransferase / precorrin-2 dehydrogenase / sirohydrochlorin ferrochelatase: ECENHK_17745, cysG.
8) Sirohydrochlorin <=> Siroheme. Siroheme + 2 H+ <=> Fe2+ + Sirohydrochlorin (R02864, EC 4.99.1.4). Catalysed by uroporphyrin-III C-methyltransferase / precorrin-2 dehydrogenase / sirohydrochlorin ferrochelatase: ECENHK_17745, cysG.

Ubiquinone biosynthesis, O2-independent, prokaryotes, chorismate (+ polyprenyl-PP) => ubiquinol (module M00989, complete in this genome):
1) Chorismate <=> 4-Hydroxybenzoate. Reaction R01302 (ECENHK_01395), as in step 1 of module M00117.
2) 4-Hydroxybenzoate + all-trans-Polyprenyl diphosphate <=> 4-Hydroxy-3-polyprenylbenzoate. Reaction R05000 (ECENHK_01400), as in step 2 of module M00117.
3) 4-Hydroxy-3-polyprenylbenzoate <=> 2-Polyprenylphenol. Reaction R04985 (ECENHK_21145, ECENHK_15635, ECENHK_17660), as in step 3 of module M00117.
4) 2-Polyprenylphenol <=> 2-Polyprenyl-6-hydroxyphenol. 2-Polyprenylphenol + Prephenate + Acceptor <=> 2-Polyprenyl-6-hydroxyphenol + Phenylpyruvate + CO2 + Reduced acceptor (R13439, EC 1.97.1.15). Catalysed by 2-(all-trans-polyprenyl)phenol 6-hydroxylase (prephenate) UbiU: ECENHK_19515; 2-(all-trans-polyprenyl)phenol 6-hydroxylase (prephenate) UbiV: ECENHK_19520.
5) 2-Polyprenyl-6-hydroxyphenol <=> 2-Polyprenyl-6-methoxyphenol. Reaction R08769 (ECENHK_15290), as in step 5 of module M00117.
6) 2-Polyprenyl-6-methoxyphenol <=> 2-Methoxy-6-all-trans-polyprenyl-1,4-benzoquinol. 2-Polyprenyl-6-methoxyphenol + Prephenate + Acceptor <=> 2-Methoxy-6-all-trans-polyprenyl-1,4-benzoquinol + Phenylpyruvate + CO2 + Reduced acceptor (R13440, EC 1.97.1.15). Catalysed by 2-(all-trans-polyprenyl)phenol 6-hydroxylase (prephenate) UbiU: ECENHK_19515; 2-(all-trans-polyprenyl)phenol 6-hydroxylase (prephenate) UbiV: ECENHK_19520.
7) 2-Methoxy-6-all-trans-polyprenyl-1,4-benzoquinol <=> 5-Methoxy-2-methyl-3-(all-trans-polyprenyl)benzene-1,4-diol. Reaction R09737 (ubiE), as in step 7 of module M00117.
8) 5-Methoxy-2-methyl-3-(all-trans-polyprenyl)benzene-1,4-diol <=> 3-Demethylubiquinol. 5-Methoxy-2-methyl-3-(all-trans-polyprenyl)benzene-1,4-diol + Prephenate + Acceptor <=> 3-Demethylubiquinol + Phenylpyruvate + CO2 + Reduced acceptor (R13441, EC 1.97.1.15). Catalysed by 2-(all-trans-polyprenyl)phenol 6-hydroxylase (prephenate) UbiU: ECENHK_19515; 2-(all-trans-polyprenyl)phenol 6-hydroxylase (prephenate) UbiV: ECENHK_19520.
9) 3-Demethylubiquinol <=> Ubiquinol. Reaction R12657 (ECENHK_15290), as in step 9 of module M00117.

PreQ1 biosynthesis, GTP => 7-Aminomethyl-7-deazaguanine (module M00988, complete in this genome):
1) GTP <=> Formamidopyrimidine nucleoside triphosphate. Reaction R00428 (ECENHK_15055), as in step 1 of module M00126.
2) Formamidopyrimidine nucleoside triphosphate <=> 2,5-Diaminopyrimidine nucleoside triphosphate. Reaction R05046 (ECENHK_15055), as in step 2 of module M00126.
3) 2,5-Diaminopyrimidine nucleoside triphosphate <=> 2,5-Diamino-6-(5'-triphosphoryl-3',4'-trihydroxy-2'-oxopentyl)-amino-4-oxopyrimidine. Reaction R05048 (ECENHK_15055), as in step 3 of module M00126.
4) 2,5-Diamino-6-(5'-triphosphoryl-3',4'-trihydroxy-2'-oxopentyl)-amino-4-oxopyrimidine <=> 7,8-Dihydroneopterin 3'-triphosphate. Reaction R04639 (ECENHK_15055), as in step 4 of module M00126.
5) 7,8-Dihydroneopterin 3'-triphosphate <=> 6-Carboxy-5,6,7,8-tetrahydropterin. 7,8-Dihydroneopterin 3'-triphosphate + H2O <=> 6-Carboxy-5,6,7,8-tetrahydropterin + Acetaldehyde + Triphosphate (R09959, EC 4.1.2.50). Catalysed by 6-pyruvoyltetrahydropterin/6-carboxytetrahydropterin synthase: ECENHK_17770.
6) 6-Carboxy-5,6,7,8-tetrahydropterin <=> 7-Carboxy-7-carbaguanine. 6-Carboxy-5,6,7,8-tetrahydropterin <=> 7-Carboxy-7-carbaguanine + Ammonia (R10002, EC 4.3.99.3). Catalysed by 7-carboxy-7-deazaguanine synthase: ECENHK_17775.
7) 7-Carboxy-7-carbaguanine <=> 7-Cyano-7-carbaguanine. 2 ATP + Ammonia + 7-Carboxy-7-carbaguanine <=> 2 AMP + 2 Diphosphate + 7-Cyano-7-carbaguanine (R09978, EC 6.3.4.20). Catalysed by 7-cyano-7-deazaguanine synthase: ECENHK_05185.
8) 7-Cyano-7-carbaguanine <=> 7-Aminomethyl-7-carbaguanine. 7-Aminomethyl-7-carbaguanine + 2 NADP+ <=> 7-Cyano-7-carbaguanine + 2 NADPH + 2 H+ (R07605, EC 1.7.1.13). Catalysed by 7-cyano-7-deazaguanine reductase: queF (ECENHK_17870).

Shikimate pathway, phosphoenolpyruvate + erythrose-4P => chorismate (module M00022, complete in this genome):
1) Phosphoenolpyruvate + D-Erythrose 4-phosphate <=> 2-Dehydro-3-deoxy-D-arabino-heptonate 7-phosphate. Phosphoenolpyruvate + D-Erythrose 4-phosphate + H2O <=> 2-Dehydro-3-deoxy-D-arabino-heptonate 7-phosphate + Orthophosphate (R01826, EC 2.5.1.54). Catalysed by 3-deoxy-7-phosphoheptulonate synthase: ECENHK_06725, ECENHK_09275, ECENHK_16815.
2) 2-Dehydro-3-deoxy-D-arabino-heptonate 7-phosphate <=> 3-Dehydroquinate. 2-Dehydro-3-deoxy-D-arabino-heptonate 7-phosphate <=> 3-Dehydroquinate + Orthophosphate (R03083, EC 4.2.3.4). Catalysed by 3-dehydroquinate synthase: aroB (ECENHK_20635).
3) 3-Dehydroquinate <=> 3-Dehydroshikimate. 3-Dehydroquinate <=> 3-Dehydroshikimate + H2O (R03084, EC 4.2.1.10). Catalysed by 3-dehydroquinate dehydratase II: ECENHK_19995.
4) 3-Dehydroshikimate <=> Shikimate. Shikimate + NADP+ <=> 3-Dehydroshikimate + NADPH + H+ (R02413, EC 1.1.1.25). Catalysed by shikimate dehydrogenase: aroE (ECENHK_20110).
5) Shikimate <=> Shikimate 3-phosphate. ATP + Shikimate <=> ADP + Shikimate 3-phosphate (R02412, EC 2.7.1.71). Catalysed by shikimate kinase: aroL (ECENHK_04895), aroK (ECENHK_20640).
6) Shikimate 3-phosphate <=> 5-O-(1-Carboxyvinyl)-3-phosphoshikimate. Phosphoenolpyruvate + Shikimate 3-phosphate <=> Orthophosphate + 5-O-(1-Carboxyvinyl)-3-phosphoshikimate (R03460, EC 2.5.1.19). Catalysed by 3-phosphoshikimate 1-carboxyvinyltransferase: ECENHK_07635.
7) 5-O-(1-Carboxyvinyl)-3-phosphoshikimate <=> Chorismate. 5-O-(1-Carboxyvinyl)-3-phosphoshikimate <=> Chorismate + Orthophosphate (R01714, EC 4.2.3.5). Catalysed by chorismate synthase: ECENHK_15725.

NAD biosynthesis, aspartate => quinolinate => NAD (module M00115, complete in this genome):
1) L-Aspartate <=> Iminoaspartate. L-Aspartate + Oxygen <=> Iminoaspartate + Hydrogen peroxide (R00481, EC 1.4.3.16). Catalysed by L-aspartate oxidase: ECENHK_16715. Alternatively: L-Aspartate + NAD+ <=> Iminoaspartate + NADH + H+ (R07410, EC 1.4.1.21). Catalysed by aspartate dehydrogenase: ECENHK_18425. Alternatively: L-Aspartate + NADP+ <=> Iminoaspartate + NADPH + H+ (R07407, EC 1.4.1.21). Catalysed by aspartate dehydrogenase: ECENHK_18425.
2) Iminoaspartate <=> Quinolinate. Quinolinate + 2 H2O + Orthophosphate <=> Iminoaspartate + Glycerone phosphate (R04292, EC 2.5.1.72). Catalysed by quinolinate synthase: ECENHK_06705.
3) Quinolinate <=> Nicotinate D-ribonucleotide. Nicotinate D-ribonucleotide + Diphosphate + CO2 <=> Quinolinate + 5-Phospho-alpha-D-ribose 1-diphosphate (R03348, EC 2.4.2.19). Catalysed by nicotinate-nucleotide pyrophosphorylase (carboxylating): ECENHK_03935.
4) Nicotinate D-ribonucleotide <=> Deamino-NAD+. ATP + Nicotinate D-ribonucleotide <=> Diphosphate + Deamino-NAD+ (R03005, EC 2.7.7.1, 2.7.7.18). Catalysed by nicotinate-nucleotide adenylyltransferase: nadD (ECENHK_06350); HTH-type transcriptional regulator, transcriptional repressor of NAD biosynthesis genes: ECENHK_03400.
5) Deamino-NAD+ <=> NAD+. ATP + Deamino-NAD+ + Ammonia <=> AMP + Diphosphate + NAD+ (R00189, EC 6.3.1.5). Catalysed by NAD+ synthase: nadE (ECENHK_09050).

Pyridoxal phosphate biosynthesis, erythrose-4P => pyridoxal-P (module M00124, complete in this genome):
1) D-Erythrose 4-phosphate <=> 4-Phospho-D-erythronate. D-Erythrose 4-phosphate + NAD+ + H2O <=> 4-Phospho-D-erythronate + NADH + H+ (R01825, EC 1.2.1.72). Catalysed by D-erythrose 4-phosphate dehydrogenase: ECENHK_18395.
2) 4-Phospho-D-erythronate <=> 2-Oxo-3-hydroxy-4-phosphobutanoate. 4-Phospho-D-erythronate + NAD+ <=> 2-Oxo-3-hydroxy-4-phosphobutanoate + NADH + H+ (R04210, EC 1.1.1.290). Catalysed by erythronate-4-phosphate dehydrogenase: ECENHK_15680.
3) 2-Oxo-3-hydroxy-4-phosphobutanoate <=> O-Phospho-4-hydroxy-L-threonine. O-Phospho-4-hydroxy-L-threonine + 2-Oxoglutarate <=> 2-Oxo-3-hydroxy-4-phosphobutanoate + L-Glutamate (R05085, EC 2.6.1.52). Catalysed by phosphoserine aminotransferase: ECENHK_07630.
4) O-Phospho-4-hydroxy-L-threonine <=> 2-Amino-3-oxo-4-phosphonooxybutyrate. O-Phospho-4-hydroxy-L-threonine + NAD+ <=> 2-Amino-3-oxo-4-phosphonooxybutyrate + NADH + H+ (R05681, EC 1.1.1.262). Catalysed by 4-hydroxythreonine-4-phosphate dehydrogenase: ECENHK_03630.
5) 2-Amino-3-oxo-4-phosphonooxybutyrate <=> 3-Amino-2-oxopropyl phosphate. 2-Amino-3-oxo-4-phosphonooxybutyrate <=> 3-Amino-2-oxopropyl phosphate + CO2 (R07406, EC 1.1.1.262). Catalysed by 4-hydroxythreonine-4-phosphate dehydrogenase: ECENHK_03630.
6) 3-Amino-2-oxopropyl phosphate <=> Pyridoxine phosphate. 3-Amino-2-oxopropyl phosphate + 1-Deoxy-D-xylulose 5-phosphate <=> Pyridoxine phosphate + Orthophosphate + 2 H2O (R05838, EC 2.6.99.2). Catalysed by pyridoxine 5-phosphate synthase: ECENHK_16665.
7) Pyridoxine phosphate <=> Pyridoxal phosphate. Pyridoxine phosphate + Oxygen <=> Hydrogen peroxide + Pyridoxal phosphate (R00278, EC 1.4.3.5). Catalysed by pyridoxamine 5'-phosphate oxidase: ECENHK_09625.

UDP-MurNAc biosynthesis, Fru-6P => UDP-MurNAc (module M00995, complete in this genome):
1) D-Fructose 6-phosphate <=> D-Glucosamine 6-phosphate. L-Glutamine + D-Fructose 6-phosphate <=> L-Glutamate + D-Glucosamine 6-phosphate (R00768, EC 2.6.1.16). Catalysed by glutamine---fructose-6-phosphate transaminase (isomerizing): ECENHK_00135.
2) D-Glucosamine 6-phosphate <=> alpha-D-Glucosamine 1-phosphate. alpha-D-Glucosamine 1-phosphate <=> D-Glucosamine 6-phosphate (R02060, EC 5.4.2.10). Catalysed by phosphoglucosamine mutase: glmM (ECENHK_19590).
3) alpha-D-Glucosamine 1-phosphate <=> N-Acetyl-alpha-D-glucosamine 1-phosphate. Acetyl-CoA + alpha-D-Glucosamine 1-phosphate <=> CoA + N-Acetyl-alpha-D-glucosamine 1-phosphate (R05332, EC 2.3.1.157). Catalysed by bifunctional UDP-N-acetylglucosamine pyrophosphorylase / glucosamine-1-phosphate N-acetyltransferase: glmU (ECENHK_00130).
4) N-Acetyl-alpha-D-glucosamine 1-phosphate <=> UDP-N-acetyl-alpha-D-glucosamine. UTP + N-Acetyl-alpha-D-glucosamine 1-phosphate <=> Diphosphate + UDP-N-acetyl-alpha-D-glucosamine (R00416, EC 2.7.7.23). Catalysed by bifunctional UDP-N-acetylglucosamine pyrophosphorylase / glucosamine-1-phosphate N-acetyltransferase: glmU.
5) UDP-N-acetyl-alpha-D-glucosamine <=> UDP-N-acetyl-3-(1-carboxyvinyl)-D-glucosamine. Phosphoenolpyruvate + UDP-N-acetyl-alpha-D-glucosamine <=> UDP-N-acetyl-3-(1-carboxyvinyl)-D-glucosamine + Orthophosphate (R00660, EC 2.5.1.7). Catalysed by UDP-N-acetylglucosamine 1-carboxyvinyltransferase: ECENHK_19665.
6) UDP-N-acetyl-3-(1-carboxyvinyl)-D-glucosamine <=> UDP-N-acetylmuramate. UDP-N-acetylmuramate + NAD+ <=> UDP-N-acetyl-3-(1-carboxyvinyl)-D-glucosamine + NADH + H+ (R03191, EC 1.3.1.98). Catalysed by UDP-N-acetylmuramate dehydrogenase: murB (ECENHK_21105). Alternatively: UDP-N-acetylmuramate + NADP+ <=> UDP-N-acetyl-3-(1-carboxyvinyl)-D-glucosamine + NADPH + H+ (R03192, EC 1.3.1.98). Catalysed by UDP-N-acetylmuramate dehydrogenase: murB.

Tryptophan biosynthesis, chorismate => tryptophan (module M00023, complete in this genome):
1) Chorismate <=> Anthranilate. Chorismate + Ammonia <=> Anthranilate + Pyruvate + H2O (R00985, EC 4.1.3.27). Catalysed by anthranilate synthase component I: ECENHK_12430; anthranilate synthase/phosphoribosyltransferase: ECENHK_12435. Alternatively: Chorismate + L-Glutamine <=> Anthranilate + Pyruvate + L-Glutamate (R00986, EC 4.1.3.27). Catalysed by anthranilate synthase component I: ECENHK_12430; anthranilate synthase/phosphoribosyltransferase: ECENHK_12435.
2) Anthranilate <=> N-(5-Phospho-D-ribosyl)anthranilate. N-(5-Phospho-D-ribosyl)anthranilate + Diphosphate <=> Anthranilate + 5-Phospho-alpha-D-ribose 1-diphosphate (R01073, EC 2.4.2.18). Catalysed by anthranilate synthase/phosphoribosyltransferase: ECENHK_12435.
3) N-(5-Phospho-D-ribosyl)anthranilate <=> 1-(2-Carboxyphenylamino)-1-deoxy-D-ribulose 5-phosphate (R03509, EC 5.3.1.24). Catalysed by indole-3-glycerol phosphate synthase / phosphoribosylanthranilate isomerase: ECENHK_12440.
4) 1-(2-Carboxyphenylamino)-1-deoxy-D-ribulose 5-phosphate <=> Indoleglycerol phosphate. 1-(2-Carboxyphenylamino)-1-deoxy-D-ribulose 5-phosphate <=> Indoleglycerol phosphate + CO2 + H2O (R03508, EC 4.1.1.48). Catalysed by indole-3-glycerol phosphate synthase / phosphoribosylanthranilate isomerase: ECENHK_12440.
5) Indoleglycerol phosphate <=> L-Tryptophan. L-Serine + Indoleglycerol phosphate <=> L-Tryptophan + D-Glyceraldehyde 3-phosphate + H2O (R02722, EC 4.2.1.20). Catalysed by tryptophan synthase alpha chain: trpA (ECENHK_02755), trpA (ECENHK_12450); tryptophan synthase beta chain: ECENHK_02760, ECENHK_12445.

De novo pyrimidine biosynthesis, glutamine (+ PRPP) => UMP (module M00051, complete in this genome):
1) L-Glutamine <=> Carbamoyl phosphate. 2 ATP + L-Glutamine + HCO3- + H2O <=> 2 ADP + Orthophosphate + L-Glutamate + Carbamoyl phosphate (R00575, EC 6.3.5.5). Catalysed by carbamoyl-phosphate synthase large subunit: carB (ECENHK_03585); carbamoyl-phosphate synthase small subunit: ECENHK_03580.
2) Carbamoyl phosphate <=> N-Carbamoyl-L-aspartate. Carbamoyl phosphate + L-Aspartate <=> Orthophosphate + N-Carbamoyl-L-aspartate (R01397, EC 2.1.3.2). Catalysed by aspartate carbamoyltransferase catalytic subunit: pyrB (ECENHK_02540); aspartate carbamoyltransferase regulatory subunit: ECENHK_02535.
3) N-Carbamoyl-L-aspartate <=> (S)-Dihydroorotate. (S)-Dihydroorotate + H2O <=> N-Carbamoyl-L-aspartate (R01993, EC 3.5.2.3). Catalysed by dihydroorotase: ECENHK_02430, ECENHK_08385.
4) (S)-Dihydroorotate <=> Orotate. (S)-Dihydroorotate + Quinone <=> Orotate + Hydroquinone (R01868, EC 1.3.5.2). Catalysed by dihydroorotate dehydrogenase: ECENHK_07780.
5) Orotate + 5-Phospho-alpha-D-ribose 1-diphosphate <=> Orotidine 5'-phosphate. Orotidine 5'-phosphate + Diphosphate <=> Orotate + 5-Phospho-alpha-D-ribose 1-diphosphate (R01870, EC 2.4.2.10). Catalysed by orotate phosphoribosyltransferase: pyrE (ECENHK_00670).
